Cardiolipin Biosynthesis CL(8:0/12:0/i-13:0/24:0) (SMP0305244)

Organism: Mus musculus
Category: Metabolite Pathway / Metabolic

Summary:
Cardiolipin (CL) is an important component of the inner mitochondrial membrane where it constitutes about 20% of the total lipid composition. It is essential for the optimal function of numerous enzymes that are involved in mitochondrial energy metabolism (Wikipedia). Cardiolipin biosynthesis occurs mainly in the mitochondria, but there also exists an alternative synthesis route for CDP-diacylglycerol that takes place in the endoplasmic reticulum. This second route may supplement this pathway. All membrane-localized enzymes are coloured dark green in the image. First, dihydroxyacetone phosphate (or glycerone phosphate) from glycolysis is used by the cytosolic enzyme glycerol-3-phosphate dehydrogenase [NAD(+)] to synthesize sn-glycerol 3-phosphate. Second, the mitochondrial outer membrane enzyme glycerol-3-phosphate acyltransferase esterifies an acyl-group to the sn-1 position of sn-glycerol 3-phosphate to form 1-acyl-sn-glycerol 3-phosphate (lysophosphatidic acid or LPA). Third, the enzyme 1-acyl-sn-glycerol-3-phosphate acyltransferase converts LPA into phosphatidic acid (PA or 1,2-diacyl-sn-glycerol 3-phosphate) by esterifying an acyl-group to the sn-2 position of the glycerol backbone. PA is then transferred to the inner mitochondrial membrane to continue cardiolipin synthesis. Fourth, magnesium-dependent phosphatidate cytidylyltransferase catalyzes the conversion of PA into CDP-diacylglycerol. Fifth, CDP-diacylglycerol--glycerol-3-phosphate 3-phosphatidyltransferase synthesizes phosphatidylglycerophosphate (PGP). Sixth, phosphatidylglycerophosphatase and protein-tyrosine phosphatase dephosphorylates PGP to form phosphatidylglycerol (PG). Last, cardiolipin synthase catalyzes the synthesis of cardiolipin by transferring a phosphatidyl group from a second CDP-diacylglycerol to PG. It requires a divalent metal cation cofactor.

Proteins:
Glycerol-3-phosphate dehydrogenase [NAD(+)], cytoplasmic (Gpd1, P13707); Glycerol-3-phosphate dehydrogenase [NAD(+)], cytoplasmic (Gpd1, Q5DTS5); 1-Acyl-sn-glycerol-3-phosphate acyltransferase epsilon (Agpat5, Q9D1E8); 1-acyl-sn-glycerol-3-phosphate acyltransferase epsilon (Agpat5, Q8CGN6); Phosphatidate cytidylyltransferase 2 (Cds2, Q99L43); Phosphatidate cytidylyltransferase 2 (Cds2, Q6NSU1); CDP-diacylglycerol--glycerol-3-phosphate 3-phosphatidyltransferase, mitochondrial (Pgs1, Q8BHF7); CDP-diacylglycerol--glycerol-3-phosphate 3-phosphatidyltransferase, mitochondrial (Pgs1, Q8R4R7); Phosphatidylglycerophosphatase and protein-tyrosine phosphatase 1 (Ptpmt1, Q66GT5); Phosphatidylglycerophosphatase and protein-tyrosine phosphatase 1 (Ptpmt1, Q9D622); Glycerol-3-phosphate acyltransferase; Cardiolipin synthase

Genes in the diagram:
Gpam, Crls1

Metabolites:
Coenzyme A; Cytidine monophosphate; Cytidine triphosphate; Dihydroxyacetone phosphate; Glycerol 3-phosphate; Hydrogen Ion; Lauroyl-CoA; LysoPA(8:0/0:0); NAD; NADH; Octanoyl-CoA; PA(8:0/12:0); PG(16:0/16:0); Phosphate; Pyrophosphate; Water

Reactions among these elements:
1. Dihydroxyacetone phosphate + NADH => Glycerol 3-phosphate + NAD; catalysed by Glycerol-3-phosphate dehydrogenase [NAD(+)], cytoplasmic (Gpd1)
2. Octanoyl-CoA + Glycerol 3-phosphate => Coenzyme A + LysoPA(8:0/0:0); catalysed by Glycerol-3-phosphate acyltransferase (Gpam)
3. LysoPA(8:0/0:0) + Lauroyl-CoA => Coenzyme A + PA(8:0/12:0); catalysed by 1-Acyl-sn-glycerol-3-phosphate acyltransferase epsilon

References:
PMID 3027100, PMID 3755721, PMID 3015943, PMID 1721057, PMID 16682971, PMID 16141072